One subsystem of AGORA2 Yersinia enterocolitica subsp palearctica YE P1, a genome-scale metabolic model of Yersinia enterocolitica subsp palearctica YE P1, version 2.01: 9 reactions and 1 gene.

reaction | equation | compartment | EC | gene rule | PMID
Glycerone Phosphate Phosphohydrolase (Fostamatinib), periplasmatic | O2 [periplasm] + R788 (Fostamatinib) [periplasm] => CO2 [periplasm] + H+ [cytosol] + phosphate [cytosol] + R406 [periplasm] | several | - | - | -
Cytochrome Cbb3 oxidase (Ubiquinol), periplasmatic | 4 H+ [cytosol] + 0.5 O2 [cytosol] + Ubiquinol-8 [cytosol] => H2O [cytosol] + 4 H+ [periplasm] + Ubiquinone-8 [cytosol] | several | - | - | -
Cytosine Deaminase (5-Fluorocytosine) | 5-Fluorocytosine + H2O + H+ => 5-Fluorouracil + Ammonium | cytosol | - | 1329363.3.3219.peg | -
B-Galactosidase (Lactulose), Extracellular, periplasmatic | H2O + Lactulose => D-Fructose + D-Galactose | periplasm | - | - | -
H+/K+ Gastric/Non-Gastric P-ATPase And ABC ATPase, periplasmatic | ATP [cytosol] + H2O [cytosol] + potassium [periplasm] => ADP [cytosol] + H+ [periplasm] + potassium [cytosol] + phosphate [cytosol] | several | 3.6.3.10, 3.6.3.12 | - | -
Beta-2-1 fructan degradation, extracellular, periplasmatic | 2 H2O + Kestose (2 fru, 1 glc inulin-type fructo-oligosaccharide) => 2 D-Fructose + D-glucose | periplasm | - | - | -
Beta-2-1 fructan degradation, extracellular, periplasmatic | 4 H2O + Kestopentaose (4 fru, 1 glc inulin-type fructo-oligosaccharide) => 4 D-Fructose + D-glucose | periplasm | - | - | -
Beta-2-1 fructan degradation, extracellular, periplasmatic | 3 H2O + Kestotetraose (3 fru, 1 glc inulin-type fructo-oligosaccharide) => 3 D-Fructose + D-glucose | periplasm | - | - | -
NAD(P) transhydrogenase, periplasmatic | 2 H+ [periplasm] + NADH [cytosol] + NADP+ [cytosol] => 2 H+ [cytosol] + NAD+ [cytosol] + NADPH [cytosol] | several | 1.6.1.1 | - | -

Subsystem: Drug metabolism